Transport, Golgi Apparatus in Saccharomyces cerevisiae
Subsystem of yeast_1 (YeastsModels), a genome-scale metabolic model of Saccharomyces cerevisiae. It holds 4 reactions.

1. CO2 Golgi transport
   CO2 [cytoplasm] <-> CO2 [Golgi]

2. GDP-mannose antiport
   GDP-D-mannose [cytoplasm] + GMP [Golgi] <-> GMP [cytoplasm] + GDP-D-mannose [Golgi]
   Evidence: PMID 9395539

3. GDP Golgi transport via proton anitport
   H+ [cytoplasm] + GDP [Golgi] <-> GDP [cytoplasm] + H+ [Golgi]

4. UDPgalactose transport (Golgi apparatus)
   UDPgalactose [cytoplasm] <-> UDPgalactose [Golgi]
   Evidence: PMID 11284009